Cardiolipin Biosynthesis CL(a-13:0/a-21:0/i-24:0/25:0) (SMP0548493)

Organism: Bos taurus
Category: Metabolite Pathway / Metabolic
Propagated by homology from SMP0369653

Reactions among these elements:
1. Dihydroxyacetone phosphate + NADH => Glycerol 3-phosphate + NAD; catalyst: Glycerol-3-phosphate dehydrogenase [NAD(+)], cytoplasmic (GPD1)
2. Anteisotridecanoyl-CoA + Glycerol 3-phosphate => Coenzyme A + LysoPA(a-13:0/0:0); catalyst: Glycerol-3-phosphate acyltransferase
3. LysoPA(a-13:0/0:0) + Anteisoheneicosanoyl-CoA => PA(a-13:0/a-21:0) + Coenzyme A; catalyst: 1-Acyl-sn-glycerol-3-phosphate acyltransferase epsilon
4. Cytidine triphosphate + PA(a-13:0/a-21:0) => Pyrophosphate + CDP-DG(a-13:0/a-21:0); catalyst: Phosphatidate cytidylyltransferase 2
5. CDP-DG(a-13:0/a-21:0) + Glycerol 3-phosphate => PGP(a-13:0/a-21:0) + Cytidine monophosphate; catalyst: CDP-diacylglycerol--glycerol-3-phosphate 3-phosphatidyltransferase, mitochondrial

Proteins:
Glycerol-3-phosphate dehydrogenase [NAD(+)], cytoplasmic (GPD1, Q5EA88); Glycerol-3-phosphate dehydrogenase [NAD(+)], cytoplasmic (GPD1, Q2HJE6); Phosphatidate cytidylyltransferase 2 (CDS2, A0JNC1); CDP-diacylglycerol--glycerol-3-phosphate 3-phosphatidyltransferase, mitochondrial (PGS1, Q2KJ28); Glycerol-3-phosphate acyltransferase; 1-Acyl-sn-glycerol-3-phosphate acyltransferase epsilon; Phosphatidylglycerophosphatase and protein-tyrosine phosphatase 1; Cardiolipin synthase

Genes in the diagram:
GPAM, AGPAT4, PTPMT1, CRLS1

Metabolites:
Anteisoheneicosanoyl-CoA; Anteisotridecanoyl-CoA; CDP-DG(a-13:0/a-21:0); Coenzyme A; Cytidine monophosphate; Cytidine triphosphate; Dihydroxyacetone phosphate; Glycerol 3-phosphate; Hydrogen Ion; LysoPA(a-13:0/0:0); NAD; NADH; PA(a-13:0/a-21:0); PG(16:0/16:0); PGP(a-13:0/a-21:0); Phosphate; Pyrophosphate; Water

Summary:
Cardiolipin (CL) is an important component of the inner mitochondrial membrane where it constitutes about 20% of the total lipid composition. It is essential for the optimal function of numerous enzymes that are involved in mitochondrial energy metabolism (Wikipedia). Cardiolipin biosynthesis occurs mainly in the mitochondria, but there also exists an alternative synthesis route for CDP-diacylglycerol that takes place in the endoplasmic reticulum. This second route may supplement this pathway. All membrane-localized enzymes are coloured dark green in the image. First, dihydroxyacetone phosphate (or glycerone phosphate) from glycolysis is used by the cytosolic enzyme glycerol-3-phosphate dehydrogenase [NAD(+)] to synthesize sn-glycerol 3-phosphate. Second, the mitochondrial outer membrane enzyme glycerol-3-phosphate acyltransferase esterifies an acyl-group to the sn-1 position of sn-glycerol 3-phosphate to form 1-acyl-sn-glycerol 3-phosphate (lysophosphatidic acid or LPA). Third, the enzyme 1-acyl-sn-glycerol-3-phosphate acyltransferase converts LPA into phosphatidic acid (PA or 1,2-diacyl-sn-glycerol 3-phosphate) by esterifying an acyl-group to the sn-2 position of the glycerol backbone. PA is then transferred to the inner mitochondrial membrane to continue cardiolipin synthesis. Fourth, magnesium-dependent phosphatidate cytidylyltransferase catalyzes the conversion of PA into CDP-diacylglycerol. Fifth, CDP-diacylglycerol--glycerol-3-phosphate 3-phosphatidyltransferase synthesizes phosphatidylglycerophosphate (PGP). Sixth, phosphatidylglycerophosphatase and protein-tyrosine phosphatase dephosphorylates PGP to form phosphatidylglycerol (PG). Last, cardiolipin synthase catalyzes the synthesis of cardiolipin by transferring a phosphatidyl group from a second CDP-diacylglycerol to PG. It requires a divalent metal cation cofactor.

References:
PMID 16305752, PMID 16276094, PMID 19393038